One subsystem of Lactobacillus plantarum strain S2T10D (Tjmoutinho/Lactobacillus), a genome-scale metabolic model of Lactiplantibacillus plantarum: 9 reactions and 12 genes.
The model file names no subsystems; reactions are grouped by the subsystem or pathway that their identifiers have in BiGG, VMH, KEGG or MetaCyc, so a group may be only a fragment of its pathway.

1. ATP:(R)-mevalonate 5-phosphotransferase, EC 2.7.1.36
   ATP + Mevalonic acid ⇌ ADP + H+ + 5-phosphomevalonate  (cytosol)
   Genes: 1590_._478_._peg_._1576 or (1590_._478_._peg_._1248 or 1590_._478_._peg_._3177)

2. ATP:(R)-5-phosphomevalonate phosphotransferase, EC 2.7.4.2
   ATP + H+ + 5-phosphomevalonate ⇌ ADP + 5-diphosphomevalonate  (cytosol)
   Genes: 1590_._478_._peg_._1574

3. ATP:(R)-5-diphosphomevalonate carboxy-lyase (adding ATP; isopentenyl-diphosphate-forming), EC 4.1.1.33
   ATP + 5-diphosphomevalonate → ADP + Phosphate + CO2 + Isopentenyldiphosphate  (cytosol)
   Genes: 1590_._478_._peg_._1575

4. trans,trans-Farnesyl-diphosphate:isopentenyl-diphosphate farnesyltranstransferase, EC 2.5.1.29
   Isopentenyldiphosphate + Farnesyldiphosphate → PPi + H+ + Geranylgeranyl diphosphate  (cytosol)
   Genes: (1590_._478_._peg_._1145 or 1590_._478_._peg_._1204) or 1590_._478_._peg_._1146

5. Isopentenyl-diphosphate delta3-delta2-isomerase, EC 5.3.3.2
   Isopentenyldiphosphate ⇌ DMAPP  (cytosol)
   Genes: 1590_._478_._peg_._1573

6. Dimethylallyl-diphosphate:isopentenyl-diphosphate, EC 2.5.1.1
   Isopentenyldiphosphate + DMAPP → PPi + H+ + Geranyldiphosphate  (cytosol)
   Genes: 1590_._478_._peg_._633

7. Geranyl-diphosphate:isopentenyl-diphosphate geranyltrans-transferase, EC 2.5.1.10
   Isopentenyldiphosphate + Geranyldiphosphate → PPi + H+ + Farnesyldiphosphate  (cytosol)
   Genes: 1590_._478_._peg_._633 or 1590_._478_._peg_._633

8. Undecaprenyl diphosphate synthase, EC 2.5.1.31
   8 Isopentenyldiphosphate + Farnesyldiphosphate ⇌ 8 PPi + 8 H+ + Bactoprenyl diphosphate  (cytosol)
   Genes: 1590_._478_._peg_._2532

9. (R)-Mevalonate:NAD+ oxidoreductase (CoA-acetylating), EC 1.1.1.88
   2 NAD + CoA + Mevalonic acid ⇌ 2 NADH + 2 H+ + HMG-CoA  (cytosol)
   Genes: 1590_._478_._peg_._190

Subsystem: Terpenoid backbone biosynthesis